acrylate degradation II in an organism or community that the file does not name
Subsystem of AOryzifermentans (Anna-cell/mimeco), a genome-scale metabolic model of an organism or community that the file does not name. It holds 4 reactions and 4 genes.

- NADPH + Acrylyl-CoA => NADP + Propionyl-CoA in the cytosol. propanoyl-CoA:NADP+ 2-oxidoreductase (EC 1.3.1.84), encoded by WP_089179868.1.
- ATP + CoA + Propionate => PPi + H+ + AMP + Propionyl-CoA in the cytosol. Propanoate:CoA ligase (AMP-forming) (EC 6.2.1.17), encoded by WP_089178557.1 or WP_089178721.1 or WP_089179623.1.
- ATP + Propionate => PPi + Propionyladenylate in the cytosol. ATP:propanoate adenylyltransferase (EC 6.2.1.17), encoded by WP_089178557.1 or WP_089178721.1 or WP_089179623.1.
- CoA + Propionyladenylate => H+ + AMP + Propionyl-CoA in the cytosol. Propionyladenylate:CoA propionyltransferase (EC 6.2.1.17), encoded by WP_089178557.1 or WP_089178721.1 or WP_089179623.1.